Microbial metabolism in diverse environments - Amycolatopsis sp. AA4 (part 1 of 3)
KEGG pathway amyc01120
Organism: Amycolatopsis sp. AA4 (Prokaryotes > Bacteria > Actinomycetota > Amycolatopsis)
Derived from the reference map by orthology, which does not show that the pathway is active here.
Class: Pathway map

[Pentose phosphate pathway (Pentose phosphate cycle) (module M00004, complete in this genome)]
1) beta-D-Glucose 6-phosphate <=> D-Glucono-1,5-lactone 6-phosphate. beta-D-Glucose 6-phosphate + NADP+ <=> D-Glucono-1,5-lactone 6-phosphate + NADPH + H+ (R02736, EC 1.1.1.363, 1.1.1.49). Catalysed by glucose-6-phosphate 1-dehydrogenase: CU254_11725. Alternatively: beta-D-Glucose 6-phosphate + NAD+ <=> D-Glucono-1,5-lactone 6-phosphate + NADH + H+ (R10907, EC 1.1.1.363). Catalysed by glucose-6-phosphate 1-dehydrogenase: CU254_11725.
2) D-Glucono-1,5-lactone 6-phosphate <=> 6-Phospho-D-gluconate. D-Glucono-1,5-lactone 6-phosphate + H2O <=> 6-Phospho-D-gluconate (R02035, EC 3.1.1.31). Catalysed by 6-phosphogluconolactonase: pgl (CU254_11715); 6-phosphogluconolactonase: CU254_22575, CU254_37855.
3) 6-Phospho-D-gluconate <=> D-Ribulose 5-phosphate. 6-Phospho-D-gluconate + NADP+ <=> D-Ribulose 5-phosphate + CO2 + NADPH + H+ (R01528, EC 1.1.1.44). Catalysed by 6-phosphogluconate dehydrogenase: CU254_00725, gnd (CU254_39290). Alternatively: 6-Phospho-D-gluconate + NAD+ <=> D-Ribulose 5-phosphate + CO2 + NADH + H+ (R10221, EC 1.1.1.343). Catalysed by 6-phosphogluconate dehydrogenase: CU254_00725, gnd.
4) D-Ribulose 5-phosphate <=> D-Xylulose 5-phosphate (R01529, EC 5.1.3.1). Catalysed by ribulose-phosphate 3-epimerase: rpe (CU254_11595), CU254_41070.
5) From the product of step 3: D-Ribulose 5-phosphate <=> D-Ribose 5-phosphate. D-Ribose 5-phosphate <=> D-Ribulose 5-phosphate (R01056, EC 5.3.1.6). Catalysed by ribose 5-phosphate isomerase B: CU254_27520, CU254_36085.
6) D-Ribose 5-phosphate + D-Xylulose 5-phosphate <=> Sedoheptulose 7-phosphate + D-Glyceraldehyde 3-phosphate. Sedoheptulose 7-phosphate + D-Glyceraldehyde 3-phosphate <=> D-Ribose 5-phosphate + D-Xylulose 5-phosphate (R01641, EC 2.2.1.1). Catalysed by transketolase: CU254_09235, CU254_09240, CU254_11740.
7) Sedoheptulose 7-phosphate + D-Glyceraldehyde 3-phosphate <=> D-Erythrose 4-phosphate + D-Fructose 6-phosphate (R08575, EC 2.2.1.2). Catalysed by transaldolase: tal (CU254_11735).
8) D-Erythrose 4-phosphate + D-Xylulose 5-phosphate <=> D-Fructose 6-phosphate + D-Glyceraldehyde 3-phosphate. D-Fructose 6-phosphate + D-Glyceraldehyde 3-phosphate <=> D-Erythrose 4-phosphate + D-Xylulose 5-phosphate (R01067, EC 2.2.1.1). Catalysed by transketolase: CU254_09235, CU254_09240, CU254_11740.
9) D-Fructose 6-phosphate <=> alpha-D-Glucose 6-phosphate. alpha-D-Glucose 6-phosphate <=> D-Fructose 6-phosphate (R13199, EC 5.3.1.9). Catalysed by glucose-6-phosphate isomerase: CU254_11730.
10) alpha-D-Glucose 6-phosphate <=> beta-D-Glucose 6-phosphate (R02739, EC 5.3.1.9). Catalysed by glucose-6-phosphate isomerase: CU254_11730.

[Ectoine biosynthesis, aspartate => ectoine (module M00033, complete in this genome)]
1) L-Aspartate <=> 4-Phospho-L-aspartate. ATP + L-Aspartate <=> ADP + 4-Phospho-L-aspartate (R00480, EC 2.7.2.4). Catalysed by aspartate kinase: CU254_36980.
2) 4-Phospho-L-aspartate <=> L-Aspartate 4-semialdehyde. L-Aspartate 4-semialdehyde + Orthophosphate + NADP+ <=> 4-Phospho-L-aspartate + NADPH + H+ (R02291, EC 1.2.1.11). Catalysed by aspartate-semialdehyde dehydrogenase: CU254_36975.
3) L-Aspartate 4-semialdehyde <=> L-2,4-Diaminobutanoate. L-Glutamate + L-Aspartate 4-semialdehyde <=> 2-Oxoglutarate + L-2,4-Diaminobutanoate (R06977, EC 2.6.1.76). Catalysed by diaminobutyrate-2-oxoglutarate transaminase: CU254_23795, ectB (CU254_35665).
4) L-2,4-Diaminobutanoate <=> N(gamma)-Acetyldiaminobutyrate. L-2,4-Diaminobutanoate + Acetyl-CoA <=> N(gamma)-Acetyldiaminobutyrate + CoA (R06978, EC 2.3.1.178). Catalysed by L-2,4-diaminobutyric acid acetyltransferase: ectA (CU254_35670).
5) N(gamma)-Acetyldiaminobutyrate <=> Ectoine. N(gamma)-Acetyldiaminobutyrate <=> H2O + Ectoine (R06979, EC 4.2.1.108). Catalysed by L-ectoine synthase: ectC (CU254_35660).

[Entner-Doudoroff pathway, glucose-6P => glyceraldehyde-3P + pyruvate (module M00008, complete in this genome)]
1) beta-D-Glucose 6-phosphate <=> D-Glucono-1,5-lactone 6-phosphate. Reaction R02736 (CU254_11725), as in step 1 of module M00004.
2) D-Glucono-1,5-lactone 6-phosphate <=> 6-Phospho-D-gluconate. Reaction R02035 (pgl, CU254_22575, CU254_37855), as in step 2 of module M00004.
3) 6-Phospho-D-gluconate <=> 2-Dehydro-3-deoxy-6-phospho-D-gluconate. 6-Phospho-D-gluconate <=> 2-Dehydro-3-deoxy-6-phospho-D-gluconate + H2O (R02036, EC 4.2.1.12). Catalysed by phosphogluconate dehydratase: CU254_09570.
4) 2-Dehydro-3-deoxy-6-phospho-D-gluconate <=> D-Glyceraldehyde 3-phosphate + Pyruvate (R05605, EC 4.1.2.14). Catalysed by 2-dehydro-3-deoxyphosphogluconate aldolase / (4S)-4-hydroxy-2-oxoglutarate aldolase: CU254_09565, CU254_37850.

[Assimilatory sulfate reduction, sulfate => H2S (module M00176, complete in this genome)]
1) Sulfate <=> Adenylyl sulfate. ATP + Sulfate <=> Diphosphate + Adenylyl sulfate (R00529, EC 2.7.7.4). Catalysed by bifunctional enzyme CysN/CysC: cysC (CU254_20760); sulfate adenylyltransferase subunit 1: CU254_26640; sulfate adenylyltransferase subunit 2: CU254_20765, CU254_26635.
2) Adenylyl sulfate <=> 3'-Phosphoadenylyl sulfate. ATP + Adenylyl sulfate <=> ADP + 3'-Phosphoadenylyl sulfate (R00509, EC 2.7.1.25). Catalysed by bifunctional enzyme CysN/CysC: cysC.
3) 3'-Phosphoadenylyl sulfate <=> Sulfite. Thioredoxin + 3'-Phosphoadenylyl sulfate <=> Thioredoxin disulfide + Sulfite + Adenosine 3',5'-bisphosphate (R02021, EC 1.8.4.8). Catalysed by phosphoadenosine phosphosulfate reductase: CU254_26630.
4) Sulfite <=> Hydrogen sulfide. Hydrogen sulfide + 6 Oxidized ferredoxin + 3 H2O <=> Sulfite + 6 Reduced ferredoxin + 6 H+ (R00859, EC 1.8.7.1). Catalysed by sulfite reductase (ferredoxin): CU254_26625.

[Reductive pentose phosphate cycle (Calvin cycle) (module M00165, partly present)]
1) CO2 + D-Ribulose 1,5-bisphosphate <=> 3-Phospho-D-glycerate. Reaction R00024. No gene is listed for this step.
2) 3-Phospho-D-glycerate <=> 3-Phospho-D-glyceroyl phosphate. ATP + 3-Phospho-D-glycerate <=> ADP + 3-Phospho-D-glyceroyl phosphate (R01512, EC 2.7.2.3). Catalysed by phosphoglycerate kinase: pgk (CU254_11685).
3) 3-Phospho-D-glyceroyl phosphate <=> D-Glyceraldehyde 3-phosphate. D-Glyceraldehyde 3-phosphate + Orthophosphate + NAD+ <=> 3-Phospho-D-glyceroyl phosphate + NADH + H+ (R01061, EC 1.2.1.12). Catalysed by glyceraldehyde 3-phosphate dehydrogenase (phosphorylating): gap (CU254_11680).
4) D-Glyceraldehyde 3-phosphate <=> Glycerone phosphate (R01015, EC 5.3.1.1). Catalysed by triosephosphate isomerase (TIM): CU254_11690.
5) D-Glyceraldehyde 3-phosphate + Glycerone phosphate <=> D-Fructose 1,6-bisphosphate. D-Fructose 1,6-bisphosphate <=> Glycerone phosphate + D-Glyceraldehyde 3-phosphate (R01068, EC 4.1.2.13). Catalysed by fructose-bisphosphate aldolase, class II: CU254_16375, CU254_38050.
6) D-Fructose 1,6-bisphosphate <=> D-Fructose 6-phosphate. D-Fructose 1,6-bisphosphate + H2O <=> D-Fructose 6-phosphate + Orthophosphate (R00762, EC 3.1.3.11). Catalysed by fructose-1,6-bisphosphatase II: glpX (CU254_32845).
7) D-Fructose 6-phosphate + D-Glyceraldehyde 3-phosphate <=> D-Erythrose 4-phosphate + D-Xylulose 5-phosphate. Reaction R01067 (CU254_09235, CU254_09240, CU254_11740), as in step 8 of module M00004.
8) D-Erythrose 4-phosphate + Glycerone phosphate <=> Sedoheptulose 1,7-bisphosphate. Sedoheptulose 1,7-bisphosphate <=> Glycerone phosphate + D-Erythrose 4-phosphate (R01829, EC 4.1.2.13). Catalysed by fructose-bisphosphate aldolase, class II: CU254_16375, CU254_38050.
9) From the product of step 7: D-Erythrose 4-phosphate + D-Fructose 6-phosphate <=> Sedoheptulose 7-phosphate + D-Glyceraldehyde 3-phosphate. Reaction R08575 (tal), as in step 7 of module M00004.
10) From the product of step 8: Sedoheptulose 1,7-bisphosphate <=> Sedoheptulose 7-phosphate. Reaction R01845. No gene is listed for this step.
11) Sedoheptulose 7-phosphate + D-Glyceraldehyde 3-phosphate <=> D-Ribose 5-phosphate + D-Xylulose 5-phosphate. Reaction R01641 (CU254_09235, CU254_09240, CU254_11740), as in step 6 of module M00004.
12) D-Ribose 5-phosphate <=> D-Ribulose 5-phosphate. Reaction R01056 (CU254_27520, CU254_36085), as in step 5 of module M00004.
13) From the product of step 11: D-Xylulose 5-phosphate <=> D-Ribulose 5-phosphate. Reaction R01529 (rpe, CU254_41070), as in step 4 of module M00004.
14) D-Ribulose 5-phosphate <=> D-Ribulose 1,5-bisphosphate. Reaction R01523. No gene is listed for this step.

[Methylaspartate cycle (module M00740, partly present)]
1) Oxaloacetate + Acetyl-CoA <=> Citrate. Citrate + CoA <=> Acetyl-CoA + H2O + Oxaloacetate (R00351, EC 2.3.3.1). Catalysed by citrate synthase: CU254_34860, CU254_35020.
2) Citrate <=> cis-Aconitate. Citrate <=> cis-Aconitate + H2O (R01325, EC 4.2.1.3). Catalysed by aconitate hydratase: CU254_15465, acnA (CU254_18000).
3) cis-Aconitate <=> Isocitrate. Isocitrate <=> cis-Aconitate + H2O (R01900, EC 4.2.1.3). Catalysed by aconitate hydratase: CU254_15465, acnA.
4) Isocitrate <=> Oxalosuccinate. Isocitrate + NADP+ <=> Oxalosuccinate + NADPH + H+ (R01899, EC 1.1.1.42). Catalysed by isocitrate dehydrogenase: CU254_02725.
5) Oxalosuccinate <=> 2-Oxoglutarate. Oxalosuccinate <=> 2-Oxoglutarate + CO2 (R00268, EC 1.1.1.42). Catalysed by isocitrate dehydrogenase: CU254_02725.
6) 2-Oxoglutarate <=> L-Glutamate. L-Glutamate + NADP+ + H2O <=> 2-Oxoglutarate + Ammonia + NADPH + H+ (R00248, EC 1.4.1.13, 1.4.1.3, 1.4.1.4). Catalysed by glutamate dehydrogenase (NAD(P)+): CU254_17935; glutamate dehydrogenase (NADP+): CU254_19915; glutamate synthase (NADPH) large chain: CU254_09395, CU254_28430; glutamate synthase (NADPH) small chain: gltD (CU254_09400), gltD (CU254_28435).
7) L-Glutamate <=> L-threo-3-Methylaspartate. L-threo-3-Methylaspartate <=> L-Glutamate (R00262, EC 5.4.99.1). Catalysed by methylaspartate mutase sigma subunit: CU254_30200; methylaspartate mutase epsilon subunit: CU254_30195.
8) L-threo-3-Methylaspartate <=> Mesaconate. Reaction R03696. No gene is listed for this step.
9) Mesaconate <=> 2-Methylfumaryl-CoA. Reaction R10904. No gene is listed for this step.
10) 2-Methylfumaryl-CoA <=> L-erythro-3-Methylmalyl-CoA. Reaction R05076. No gene is listed for this step.
11) L-erythro-3-Methylmalyl-CoA <=> Glyoxylate. Propanoyl-CoA + Glyoxylate <=> L-erythro-3-Methylmalyl-CoA (R00934, EC 4.1.3.24). Catalysed by malyl-CoA/(S)-citramalyl-CoA lyase: CU254_39710.
12) Glyoxylate + Acetyl-CoA <=> L-Malyl-CoA. L-Malyl-CoA <=> Acetyl-CoA + Glyoxylate (R00473, EC 4.1.3.24). Catalysed by malyl-CoA/(S)-citramalyl-CoA lyase: CU254_39710.
13) L-Malyl-CoA <=> (S)-Malate. Reaction R10612. No gene is listed for this step.
14) (S)-Malate <=> Oxaloacetate. (S)-Malate + NAD+ <=> Oxaloacetate + NADH + H+ (R00342, EC 1.1.1.37). Catalysed by malate dehydrogenase: CU254_19595.

[Reductive citrate cycle (Arnon-Buchanan cycle) (module M00173, partly present)]
1) Acetyl-CoA <=> Pyruvate. 2 Reduced ferredoxin + Acetyl-CoA + CO2 + 2 H+ <=> 2 Oxidized ferredoxin + Pyruvate + CoA (R01196, EC 1.2.7.11). Catalysed by 2-oxoglutarate/2-oxoacid ferredoxin oxidoreductase subunit alpha: CU254_01440; 2-oxoglutarate/2-oxoacid ferredoxin oxidoreductase subunit beta: CU254_01435.
2) Pyruvate <=> Phosphoenolpyruvate. Reaction R00199 or R00206. No gene is listed for this step.
3) Phosphoenolpyruvate <=> Oxaloacetate. Reaction R00345. No gene is listed for this step.
- Alternative to steps 2-3: Pyruvate <=> Oxaloacetate. ATP + Pyruvate + HCO3- <=> ADP + Orthophosphate + Oxaloacetate (R00344, EC 6.4.1.1). Catalysed by pyruvate carboxylase: CU254_07195.
4) Oxaloacetate <=> (S)-Malate. Reaction R00342 (CU254_19595), as in step 14 of module M00740.
5) (S)-Malate <=> Fumarate. (S)-Malate <=> Fumarate + H2O (R01082, EC 4.2.1.2). Catalysed by fumarate hydratase, class I: CU254_10680; fumarate hydratase, class II: aspA (CU254_32860).
6) Fumarate <=> Succinate. Quinone + Succinate <=> Hydroquinone + Fumarate (R02164, EC 1.3.5.1). Catalysed by succinate dehydrogenase flavoprotein subunit: CU254_02800, CU254_09650, sdhA (CU254_19950); succinate dehydrogenase iron-sulfur subunit: CU254_02795, CU254_09655, CU254_19955; succinate dehydrogenase cytochrome b subunit: sdhC (CU254_02810), CU254_19945; succinate dehydrogenase membrane anchor subunit: CU254_02805.
7) Succinate <=> Succinyl-CoA. ATP + Succinate + CoA <=> ADP + Orthophosphate + Succinyl-CoA (R00405, EC 6.2.1.5). Catalysed by succinyl-CoA synthetase alpha subunit: CU254_02590; succinyl-CoA synthetase beta subunit: CU254_02585.
8) Succinyl-CoA <=> 2-Oxoglutarate. 2 Reduced ferredoxin + Succinyl-CoA + CO2 + 2 H+ <=> 2 Oxidized ferredoxin + 2-Oxoglutarate + CoA (R01197, EC 1.2.7.11, 1.2.7.3). Catalysed by 2-oxoglutarate/2-oxoacid ferredoxin oxidoreductase subunit alpha: CU254_01440; 2-oxoglutarate/2-oxoacid ferredoxin oxidoreductase subunit beta: CU254_01435.
9) 2-Oxoglutarate <=> Isocitrate. Isocitrate + NADP+ <=> 2-Oxoglutarate + CO2 + NADPH + H+ (R00267, EC 1.1.1.42). Catalysed by isocitrate dehydrogenase: CU254_02725.
10) Isocitrate <=> cis-Aconitate. Reaction R01900 (CU254_15465, acnA), as in step 3 of module M00740.
11) cis-Aconitate <=> Citrate. Reaction R01325 (CU254_15465, acnA), as in step 2 of module M00740.
12) Citrate <=> (3S)-Citryl-CoA. Reaction R01322. No gene is listed for this step.
13) (3S)-Citryl-CoA <=> Oxaloacetate + Acetyl-CoA. Reaction R00354. No gene is listed for this step.

[Catechol meta-cleavage, catechol => acetyl-CoA / 4-methylcatechol => propanoyl-CoA (module M00569, partly present)]
1) Catechol <=> 2-Hydroxymuconate semialdehyde. Reaction R00816. No gene is listed for this step.
2) 2-Hydroxymuconate semialdehyde <=> 2-Hydroxymuconate. 2-Hydroxymuconate semialdehyde + NAD+ + H2O <=> 2-Hydroxymuconate + NADH + H+ (R02762, EC 1.2.1.85). Catalysed by aminomuconate-semialdehyde/2-hydroxymuconate-6-semialdehyde dehydrogenase: CU254_17660.
3) 2-Hydroxymuconate <=> gamma-Oxalocrotonate (R03966, EC 5.3.2.6). Catalysed by 4-oxalocrotonate tautomerase: CU254_12430.
4) gamma-Oxalocrotonate <=> 2-Hydroxy-2,4-pentadienoate. gamma-Oxalocrotonate <=> 2-Hydroxy-2,4-pentadienoate + CO2 (R02602, EC 4.1.1.77). Catalysed by 2-oxo-3-hexenedioate decarboxylase: CU254_17665, CU254_35760.
5) 2-Hydroxy-2,4-pentadienoate <=> 4-Hydroxy-2-oxopentanoate. 2-Hydroxy-2,4-pentadienoate + H2O <=> 4-Hydroxy-2-oxopentanoate (R02601, EC 4.2.1.80). Catalysed by 2-keto-4-pentenoate hydratase: CU254_35765.
6) 4-Hydroxy-2-oxopentanoate <=> Pyruvate + Acetaldehyde. Acetaldehyde + Pyruvate <=> 4-Hydroxy-2-oxopentanoate (R00750, EC 4.1.3.39). Catalysed by 4-hydroxy 2-oxovalerate aldolase: dmpG (CU254_20390).
7) Acetaldehyde <=> Acetyl-CoA. Acetaldehyde + CoA + NAD+ <=> Acetyl-CoA + NADH + H+ (R00228, EC 1.2.1.10). Catalysed by acetaldehyde dehydrogenase: CU254_20395.
8) New starting compound: 4-Methylcatechol <=> 2-Hydroxy-5-methyl-cis,cis-muconic semialdehyde. Reaction R05295. No gene is listed for this step.
9) 2-Hydroxy-5-methyl-cis,cis-muconic semialdehyde <=> 2-Hydroxy-5-methyl-cis,cis-muconate. 2-Hydroxy-5-methyl-cis,cis-muconic semialdehyde + NAD+ + H2O <=> 2-Hydroxy-5-methyl-cis,cis-muconate + NADH + H+ (R05353, EC 1.2.1.85). Catalysed by aminomuconate-semialdehyde/2-hydroxymuconate-6-semialdehyde dehydrogenase: CU254_17660.
10) 2-Hydroxy-5-methyl-cis,cis-muconate <=> 2-Oxo-5-methyl-cis-muconate (R05389, EC 5.3.2.6). Catalysed by 4-oxalocrotonate tautomerase: CU254_12430.
11) 2-Oxo-5-methyl-cis-muconate <=> 2-Hydroxy-cis-hex-2,4-dienoate. 2-Oxo-5-methyl-cis-muconate <=> 2-Hydroxy-cis-hex-2,4-dienoate + CO2 (R05374, EC 4.1.1.77). Catalysed by 2-oxo-3-hexenedioate decarboxylase: CU254_17665, CU254_35760.
12) 2-Hydroxy-cis-hex-2,4-dienoate <=> 4-Hydroxy-2-oxohexanoic acid. Reaction R05864. No gene is listed for this step.
13) 4-Hydroxy-2-oxohexanoic acid <=> Pyruvate + Propanal. Reaction R05298. No gene is listed for this step.
14) Propanal <=> Propanoyl-CoA. Reaction R09097. No gene is listed for this step.

[Phenylacetate degradation, phenylaxetate => acetyl-CoA/succinyl-CoA (module M00878, partly present)]
1) Phenylacetic acid <=> Phenylacetyl-CoA. ATP + Phenylacetic acid + CoA <=> AMP + Diphosphate + Phenylacetyl-CoA (R02539, EC 6.2.1.30). Catalysed by phenylacetate-CoA ligase: paaF (CU254_06265).
2) Phenylacetyl-CoA <=> 2-(1,2-Epoxy-1,2-dihydrophenyl)acetyl-CoA. Phenylacetyl-CoA + Oxygen + NADPH + H+ <=> 2-(1,2-Epoxy-1,2-dihydrophenyl)acetyl-CoA + H2O + NADP+ (R09838, EC 1.14.13.149). Catalysed by ring-1,2-phenylacetyl-CoA epoxidase subunit PaaA: CU254_06280; ring-1,2-phenylacetyl-CoA epoxidase subunit PaaB: CU254_06285; ring-1,2-phenylacetyl-CoA epoxidase subunit PaaC: paaI (CU254_06290); ring-1,2-phenylacetyl-CoA epoxidase subunit PaaD: paaJ (CU254_06295); ring-1,2-phenylacetyl-CoA epoxidase subunit PaaE: paaK (CU254_06300).
3) 2-(1,2-Epoxy-1,2-dihydrophenyl)acetyl-CoA <=> 2-Oxepin-2(3H)-ylideneacetyl-CoA (R09837, EC 5.3.3.18). Catalysed by 2-(1,2-epoxy-1,2-dihydrophenyl)acetyl-CoA isomerase: CU254_03725, CU254_34715.
4) 2-Oxepin-2(3H)-ylideneacetyl-CoA <=> 3-Oxo-5,6-dehydrosuberyl-CoA semialdehyde. 2-Oxepin-2(3H)-ylideneacetyl-CoA + H2O <=> 3-Oxo-5,6-dehydrosuberyl-CoA semialdehyde (R09836, EC 3.3.2.12). Catalysed by oxepin-CoA hydrolase / 3-oxo-5,6-dehydrosuberyl-CoA semialdehyde dehydrogenase: CU254_06275.
5) 3-Oxo-5,6-dehydrosuberyl-CoA semialdehyde <=> 3-Oxo-5,6-dehydrosuberyl-CoA. 3-Oxo-5,6-dehydrosuberyl-CoA semialdehyde + NADP+ + H2O <=> 3-Oxo-5,6-dehydrosuberyl-CoA + NADPH + H+ (R09820, EC 1.2.1.91). Catalysed by oxepin-CoA hydrolase / 3-oxo-5,6-dehydrosuberyl-CoA semialdehyde dehydrogenase: CU254_06275.
6) 3-Oxo-5,6-dehydrosuberyl-CoA <=> 5-Carboxy-2-pentenoyl-CoA. 3-Oxo-5,6-dehydrosuberyl-CoA + CoA <=> 5-Carboxy-2-pentenoyl-CoA + Acetyl-CoA (R09839, EC 2.3.1.223). Catalysed by 2-(1,2-epoxy-1,2-dihydrophenyl)acetyl-CoA isomerase: CU254_03725, CU254_34715.
7) 5-Carboxy-2-pentenoyl-CoA <=> (3S)-3-Hydroxyadipyl-CoA. 5-Carboxy-2-pentenoyl-CoA + H2O <=> (3S)-3-Hydroxyadipyl-CoA (R06942, EC 4.2.1.17). Catalysed by enoyl-CoA hydratase: CU254_01445, CU254_06505; 3-hydroxyacyl-CoA dehydrogenase / enoyl-CoA hydratase / 3-hydroxybutyryl-CoA epimerase: CU254_32090.
8) (3S)-3-Hydroxyadipyl-CoA <=> 3-Oxoadipyl-CoA. (3S)-3-Hydroxyadipyl-CoA + NAD+ <=> 3-Oxoadipyl-CoA + NADH + H+ (R06941, EC 1.1.1.157, 1.1.1.35). Catalysed by 3-hydroxybutyryl-CoA dehydrogenase: CU254_06565, CU254_11045, CU254_12890, CU254_13585, CU254_31155, CU254_37220, CU254_37590; 3-hydroxyacyl-CoA dehydrogenase / enoyl-CoA hydratase / 3-hydroxybutyryl-CoA epimerase: CU254_32090.
9) 3-Oxoadipyl-CoA <=> Succinyl-CoA. Succinyl-CoA + Acetyl-CoA <=> CoA + 3-Oxoadipyl-CoA (R00829, EC 2.3.1.16). Catalysed by acetyl-CoA acyltransferase: CU254_10550, CU254_23935, CU254_11035, CU254_17260.

[Lysine degradation, bacteria, L-lysine => glutarate => succinate/acetyl-CoA (module M00957, partly present)]
1) L-Lysine <=> 5-Aminopentanamide. L-Lysine + Oxygen <=> 5-Aminopentanamide + CO2 + H2O (R00449, EC 1.13.12.2). Catalysed by lysine 2-monooxygenase: CU254_28105.
2) 5-Aminopentanamide <=> 5-Aminopentanoate. 5-Aminopentanamide + H2O <=> 5-Aminopentanoate + Ammonia (R02273, EC 3.5.1.30). Catalysed by 5-aminopentanamidase: CU254_28100.
3) 5-Aminopentanoate <=> 5-Oxopentanoate. 5-Aminopentanoate + 2-Oxoglutarate <=> 5-Oxopentanoate + L-Glutamate (R02274, EC 2.6.1.48). Catalysed by 4-aminobutyrate aminotransferase / (S)-3-amino-2-methylpropionate transaminase / 5-aminovalerate transaminase: gabT (CU254_04355).
4) 5-Oxopentanoate <=> Glutarate. 5-Oxopentanoate + NAD+ + H2O <=> Glutarate + NADH + H+ (R02401, EC 1.2.1.20). Catalysed by succinate-semialdehyde dehydrogenase / glutarate-semialdehyde dehydrogenase: gabD2 (CU254_10190), CU254_14960, gabD2 (CU254_15140), gabD2 (CU254_18910), CU254_32040.
5) Glutarate + 2-Oxoglutarate <=> (S)-2-Hydroxyglutarate + Succinate. Reaction R12216. No gene is listed for this step.
6) (S)-2-Hydroxyglutarate <=> 2-Oxoglutarate. (S)-2-Hydroxyglutarate + Quinone <=> 2-Oxoglutarate + Hydroquinone (R12217, EC 1.1.5.13). Catalysed by (S)-2-hydroxyglutarate dehydrogenase: CU254_40250.
7) From the product of step 4: Glutarate <=> Glutaryl-CoA. Reaction R13035. No gene is listed for this step.
8) Glutaryl-CoA <=> Crotonoyl-CoA. Glutaryl-CoA + Electron-transferring flavoprotein <=> Crotonoyl-CoA + Reduced electron-transferring flavoprotein + CO2 (R02488, EC 1.3.8.6). Catalysed by glutaryl-CoA dehydrogenase: CU254_27820.
9) Crotonoyl-CoA <=> (S)-3-Hydroxybutanoyl-CoA. (S)-3-Hydroxybutanoyl-CoA <=> Crotonoyl-CoA + H2O (R03026, EC 4.2.1.17). Catalysed by enoyl-CoA hydratase: CU254_01445, CU254_06505; 3-hydroxyacyl-CoA dehydrogenase / enoyl-CoA hydratase / 3-hydroxybutyryl-CoA epimerase: CU254_32090.
10) (S)-3-Hydroxybutanoyl-CoA <=> Acetoacetyl-CoA. (S)-3-Hydroxybutanoyl-CoA + NAD+ <=> Acetoacetyl-CoA + NADH + H+ (R01975, EC 1.1.1.35). Catalysed by 3-hydroxyacyl-CoA dehydrogenase / enoyl-CoA hydratase / 3-hydroxybutyryl-CoA epimerase: CU254_32090.
11) Acetoacetyl-CoA <=> Acetyl-CoA. 2 Acetyl-CoA <=> CoA + Acetoacetyl-CoA (R00238, EC 2.3.1.16, 2.3.1.9). Catalysed by acetyl-CoA C-acetyltransferase: CU254_06350, CU254_10550, CU254_10570, CU254_18700, CU254_23935, CU254_24000, CU254_32095, CU254_33070, CU254_38690; acetyl-CoA acyltransferase: CU254_10550, CU254_23935, CU254_11035, CU254_17260.

[F420 biosynthesis, archaea (module M00378, partly present)]
1) 5-Amino-6-(1-D-ribitylamino)uracil <=> 5-Amino-5-(4-hydroxybenzyl)-6-(D-ribitylimino)-5,6-dihydrouracil. 5-Amino-6-(1-D-ribitylamino)uracil + L-Tyrosine + S-Adenosyl-L-methionine <=> 5-Amino-5-(4-hydroxybenzyl)-6-(D-ribitylimino)-5,6-dihydrouracil + Iminoglycine + L-Methionine + 5'-Deoxyadenosine (R12161, EC 2.5.1.147). Catalysed by FO synthase: fbiC (CU254_27985).
2) 5-Amino-5-(4-hydroxybenzyl)-6-(D-ribitylimino)-5,6-dihydrouracil <=> 7,8-Didemethyl-8-hydroxy-5-deazariboflavin. 5-Amino-5-(4-hydroxybenzyl)-6-(D-ribitylimino)-5,6-dihydrouracil + S-Adenosyl-L-methionine <=> 7,8-Didemethyl-8-hydroxy-5-deazariboflavin + Ammonia + L-Methionine + 5'-Deoxyadenosine (R12162, EC 4.3.1.32). Catalysed by FO synthase: fbiC.
3) New starting compound: (2S)-2-Phospholactate <=> (2S)-Lactyl-2-diphospho-5'-guanosine. (2S)-2-Phospholactate + GTP <=> (2S)-Lactyl-2-diphospho-5'-guanosine + Diphosphate (R09397, EC 2.7.7.68). Catalysed by 2-phospho-L-lactate/phosphoenolpyruvate guanylyltransferase: cofC (CU254_07045).
4) (2S)-Lactyl-2-diphospho-5'-guanosine + 7,8-Didemethyl-8-hydroxy-5-deazariboflavin <=> Coenzyme F420-0. 7,8-Didemethyl-8-hydroxy-5-deazariboflavin + (2S)-Lactyl-2-diphospho-5'-guanosine <=> Coenzyme F420-0 + GMP (R09398, EC 2.7.8.28). Catalysed by LPPG:FO 2-phospho-L-lactate transferase: CU254_03585.
5) Coenzyme F420-0 <=> Coenzyme F420-1. Coenzyme F420-0 + GTP + L-Glutamate <=> Coenzyme F420-1 + GDP + Orthophosphate (R09399, EC 6.3.2.31). Catalysed by dehydro coenzyme F420 reductase / coenzyme F420-0:L-glutamate ligase / coenzyme F420-1:gamma-L-glutamate ligase: CU254_03580.
6) Coenzyme F420-1 <=> Coenzyme F420. Coenzyme F420-1 + GTP + L-Glutamate <=> Coenzyme F420 + GDP + Orthophosphate (R09400, EC 6.3.2.34). Catalysed by dehydro coenzyme F420 reductase / coenzyme F420-0:L-glutamate ligase / coenzyme F420-1:gamma-L-glutamate ligase: CU254_03580.

[Trans-cinnamate degradation, trans-cinnamate => acetyl-CoA (module M00545, partly present)]
1) trans-Cinnamate <=> cis-3-(3-Carboxyethenyl)-3,5-cyclohexadiene-1,2-diol. trans-Cinnamate + Oxygen + NADH + H+ <=> cis-3-(3-Carboxyethenyl)-3,5-cyclohexadiene-1,2-diol + NAD+ (R06783, EC 1.14.12.19). Catalysed by 3-phenylpropionate/trans-cinnamate dioxygenase ferredoxin reductase component: CU254_00710, CU254_07450, CU254_15540; 3-phenylpropionate/trans-cinnamate dioxygenase ferredoxin component: CU254_17835.
2) cis-3-(3-Carboxyethenyl)-3,5-cyclohexadiene-1,2-diol <=> trans-2,3-Dihydroxycinnamate. Reaction R06785. No gene is listed for this step.
3) From the substrate of step 1: trans-Cinnamate => trans-3-Hydroxycinnamate. Reaction R06781. No gene is listed for this step.
4) trans-3-Hydroxycinnamate <=> trans-2,3-Dihydroxycinnamate. trans-3-Hydroxycinnamate + Oxygen + NADH + H+ <=> trans-2,3-Dihydroxycinnamate + H2O + NAD+ (R06787, EC 1.14.13.127). Catalysed by 3-(3-hydroxy-phenyl)propionate hydroxylase: CU254_18680.
5) trans-2,3-Dihydroxycinnamate <=> 2-Hydroxy-6-ketononatrienedioate. Reaction R06788. No gene is listed for this step.
6) 2-Hydroxy-6-ketononatrienedioate <=> 2-Hydroxy-2,4-pentadienoate. 2-Hydroxy-6-ketononatrienedioate + H2O <=> 2-Hydroxy-2,4-pentadienoate + Fumarate (R06789, EC 3.7.1.14). Catalysed by 2-hydroxy-6-oxonona-2,4-dienedioate hydrolase: CU254_18690.
7) 2-Hydroxy-2,4-pentadienoate <=> 4-Hydroxy-2-oxopentanoate. Reaction R02601 (CU254_35765), as in step 5 of module M00569.
8) 4-Hydroxy-2-oxopentanoate <=> Acetaldehyde. Reaction R00750 (dmpG), as in step 6 of module M00569.
9) Acetaldehyde <=> Acetyl-CoA. Reaction R00228 (CU254_20395), as in step 7 of module M00569.

[Benzoate degradation, cyclohexanecarboxylic acid =>pimeloyl-CoA (module M00540, partly present)]
1) Cyclohexane-1-carboxylate <=> Cyclohexane-1-carbonyl-CoA. Cyclohexane-1-carboxylate + CoA + ATP <=> Cyclohexane-1-carbonyl-CoA + AMP + Diphosphate (R05620, EC 6.2.1.-). Catalysed by cyclohexanecarboxylate-CoA ligase: CU254_26835.
2) Cyclohexane-1-carbonyl-CoA <=> Cyclohex-1-ene-1-carbonyl-CoA. Cyclohexane-1-carbonyl-CoA + Acceptor <=> Cyclohex-1-ene-1-carbonyl-CoA + Reduced acceptor (R05619, EC 1.3.-.-). Catalysed by cyclohexanecarboxyl-CoA dehydrogenase: CU254_26825.
3) Cyclohex-1-ene-1-carbonyl-CoA <=> 2-Hydroxycyclohexane-1-carbonyl-CoA. Reaction R05600. No gene is listed for this step.
4) 2-Hydroxycyclohexane-1-carbonyl-CoA <=> 2-Oxocyclohexane-1-carbonyl-CoA. 2-Hydroxycyclohexane-1-carbonyl-CoA + NAD+ <=> 2-Oxocyclohexane-1-carbonyl-CoA + NADH + H+ (R05582, EC 1.1.1.-). Catalysed by 2-hydroxycyclohexanecarboxyl-CoA dehydrogenase: CU254_18605, CU254_26830.
5) 2-Oxocyclohexane-1-carbonyl-CoA <=> Pimeloyl-CoA. 2-Oxocyclohexane-1-carbonyl-CoA + H2O <=> Pimeloyl-CoA (R05592, EC 3.1.2.-). Catalysed by 2-ketocyclohexanecarboxyl-CoA hydrolase: CU254_26820.

[Benzoate degradation, benzoate => catechol / methylbenzoate => methylcatechol (module M00551, partly present)]
1) Benzoate <=> (1R,6S)-1,6-Dihydroxycyclohexa-2,4-diene-1-carboxylate. Benzoate + NADH + H+ + Oxygen <=> (1R,6S)-1,6-Dihydroxycyclohexa-2,4-diene-1-carboxylate + NAD+ (R05621, EC 1.14.12.10). Catalysed by benzoate/toluate 1,2-dioxygenase subunit alpha: benA (CU254_24150); benzoate/toluate 1,2-dioxygenase subunit beta: benB (CU254_24145); benzoate/toluate 1,2-dioxygenase reductase component: CU254_24140.
2) (1R,6S)-1,6-Dihydroxycyclohexa-2,4-diene-1-carboxylate <=> Catechol. Reaction R00813. No gene is listed for this step.
3) New starting compound: Toluate <=> cis-1,2-Dihydroxy-4-methylcyclohexa-3,5-diene-1-carboxylate. Toluate + Oxygen + NADH + H+ <=> cis-1,2-Dihydroxy-4-methylcyclohexa-3,5-diene-1-carboxylate + NAD+ (R05290, EC 1.14.12.-). Catalysed by benzoate/toluate 1,2-dioxygenase subunit alpha: benA; benzoate/toluate 1,2-dioxygenase subunit beta: benB; benzoate/toluate 1,2-dioxygenase reductase component: CU254_24140.
4) cis-1,2-Dihydroxy-4-methylcyclohexa-3,5-diene-1-carboxylate <=> 4-Methylcatechol. Reaction R05292. No gene is listed for this step.
5) New starting compound: o-Toluate <=> 1,2-Dihydroxy-6-methylcyclohexa-3,5-dienecarboxylate. o-Toluate + Oxygen + NADH + H+ <=> 1,2-Dihydroxy-6-methylcyclohexa-3,5-dienecarboxylate + NAD+ (R05428, EC 1.14.12.-). Catalysed by benzoate/toluate 1,2-dioxygenase subunit alpha: benA; benzoate/toluate 1,2-dioxygenase subunit beta: benB; benzoate/toluate 1,2-dioxygenase reductase component: CU254_24140.
6) 1,2-Dihydroxy-6-methylcyclohexa-3,5-dienecarboxylate <=> 2,3-Dihydroxytoluene. Reaction R05314. No gene is listed for this step.
7) New starting compound: m-Methylbenzoate <=> 1,6-Dihydroxy-5-methylcyclohexa-2,4-dienecarboxylate. m-Methylbenzoate + NADH + Oxygen + H+ <=> 1,6-Dihydroxy-5-methylcyclohexa-2,4-dienecarboxylate + NAD+ (R05665, EC 1.14.12.-). Catalysed by benzoate/toluate 1,2-dioxygenase subunit alpha: benA; benzoate/toluate 1,2-dioxygenase subunit beta: benB; benzoate/toluate 1,2-dioxygenase reductase component: CU254_24140.
8) 1,6-Dihydroxy-5-methylcyclohexa-2,4-dienecarboxylate <=> 2,3-Dihydroxytoluene. Reaction R05309. No gene is listed for this step.

[Nicotinate degradation, nicotinate => fumarate (module M00622, partly present)]
1) Nicotinate <=> 6-Hydroxynicotinate. Reaction R09473. No gene is listed for this step.
2) 6-Hydroxynicotinate <=> 2,5-Dihydroxypyridine. Reaction R08764. No gene is listed for this step.
3) 2,5-Dihydroxypyridine <=> N-Formylmaleamic acid. 2,5-Dihydroxypyridine + Oxygen <=> N-Formylmaleamic acid (R09125, EC 1.13.11.9). Catalysed by 2,5-dihydroxypyridine 5,6-dioxygenase: CU254_15755.
4) N-Formylmaleamic acid <=> Maleamate. N-Formylmaleamic acid + H2O <=> Maleamate + Formate (R09126, EC 3.5.1.106). Catalysed by N-formylmaleamate deformylase: CU254_15750.
5) Maleamate <=> Maleic acid. Maleic acid + Ammonia <=> Maleamate + H2O (R03540, EC 3.5.1.107). Catalysed by maleamate amidohydrolase: CU254_15745.
6) Maleic acid <=> Fumarate (R01087, EC 5.2.1.1). Catalysed by maleate isomerase: CU254_15760, CU254_32010.

[Homoprotocatechuate degradation, homoprotocatechuate => 2-oxohept-3-enedioate (module M00533, partly present)]
1) 3,4-Dihydroxyphenylacetate <=> 2-Hydroxy-5-carboxymethylmuconate semialdehyde. Reaction R03303. No gene is listed for this step.
2) 2-Hydroxy-5-carboxymethylmuconate semialdehyde <=> 5-Carboxymethyl-2-hydroxymuconate. 2-Hydroxy-5-carboxymethylmuconate semialdehyde + NAD+ + H2O <=> 5-Carboxymethyl-2-hydroxymuconate + NADH + H+ (R04418, EC 1.2.1.60). Catalysed by 5-carboxymethyl-2-hydroxymuconic-semialdehyde dehydrogenase: hpaE (CU254_29620).
3) 5-Carboxymethyl-2-hydroxymuconate <=> 5-Carboxy-2-oxohept-3-enedioate. Reaction R04379. No gene is listed for this step.
4) 5-Carboxy-2-oxohept-3-enedioate <=> 2-Hydroxyhepta-2,4-dienedioate. 5-Carboxy-2-oxohept-3-enedioate <=> 2-Hydroxyhepta-2,4-dienedioate + CO2 (R04380, EC 4.1.1.68). Catalysed by 5-oxopent-3-ene-1,2,5-tricarboxylate decarboxylase / 2-hydroxyhepta-2,4-diene-1,7-dioate isomerase: CU254_29605.
5) 2-Hydroxyhepta-2,4-dienedioate <=> 2-Oxohept-3-enedioate. 2-Oxohept-3-enedioate <=> 2-Hydroxyhepta-2,4-dienedioate (R04134, EC 5.3.3.-). Catalysed by 5-oxopent-3-ene-1,2,5-tricarboxylate decarboxylase / 2-hydroxyhepta-2,4-diene-1,7-dioate isomerase: CU254_29605.

[Catechol ortho-cleavage, catechol => 3-oxoadipate (module M00568, partly present)]
1) Catechol <=> cis,cis-Muconate. Catechol + Oxygen <=> cis,cis-Muconate (R00817, EC 1.13.11.1). Catalysed by catechol 1,2-dioxygenase: catA (CU254_24165).
2) cis,cis-Muconate <=> (S)-5-Oxo-2,5-dihydrofuran-2-acetate. Reaction R06989. No gene is listed for this step.
3) (S)-5-Oxo-2,5-dihydrofuran-2-acetate <=> 2-Oxo-2,3-dihydrofuran-5-acetate (R06990, EC 5.3.3.4). Catalysed by muconolactone D-isomerase: catC (CU254_24170).
4) 2-Oxo-2,3-dihydrofuran-5-acetate <=> 3-Oxoadipate. 2-Oxo-2,3-dihydrofuran-5-acetate + H2O <=> 3-Oxoadipate (R02991, EC 3.1.1.24). Catalysed by 3-oxoadipate enol-lactonase: pcaD (CU254_07565).

[Assimilatory nitrate reduction, nitrate => ammonia (module M00531, partly present)]
1) Nitrate <=> Nitrite. Nitrite + Acceptor + H2O <=> Nitrate + Reduced acceptor (R00798, EC 1.7.99.-). Catalysed by assimilatory nitrate reductase electron transfer subunit: CU254_04020; assimilatory nitrate reductase catalytic subunit: CU254_04015.
2) Nitrite <=> Ammonia. Ammonia + 3 NAD+ + 2 H2O <=> Nitrite + 3 NADH + 3 H+ (R00787, EC 1.7.1.15). Catalysed by nitrite reductase (NADH) large subunit: CU254_04030; nitrite reductase (NADH) small subunit: nirD (CU254_04035).

[Toluene degradation, toluene => benzoate (module M00538, partly present)]
1) Toluene <=> Benzyl alcohol. Benzyl alcohol + 2 Oxidized ferredoxin + H2O <=> Toluene + Oxygen + 2 Reduced ferredoxin + 2 H+ (R02550, EC 1.14.13.-). Catalysed by toluene monooxygenase system protein A: CU254_12375; toluene monooxygenase system protein B: CU254_12380; toluene monooxygenase system ferredoxin subunit: CU254_12400; toluene monooxygenase system protein D: CU254_12385; toluene monooxygenase system protein E: CU254_12390; toluene monooxygenase electron transfer component: CU254_12395.
2) Benzyl alcohol <=> Benzaldehyde. Reaction R01763. No gene is listed for this step.
3) Benzaldehyde <=> Benzoate. Benzaldehyde + NAD+ + H2O <=> Benzoate + NADH + H+ (R01419, EC 1.2.1.28). Catalysed by benzaldehyde dehydrogenase (NAD): CU254_21080, CU254_29335.
